One subsystem of PlantCoreMetabolism v1.3.0 (cropsinsilico/tissue-specific-FBA-models), a genome-scale metabolic model of an organism or community that the file does not name: 5 reactions and 9 genes.

- H2CO3 + 0.46 5-PHOSPHORIBOSYL-5-AMINOIMIDAZOLE + 0.54 5-PHOSPHORIBOSYL-5-AMINOIMIDAZOLE -> 0.88 PHOSPHORIBOSYL-CARBOXY-AMINOIMIDAZOLE + 0.34 H+ + H2O + 0.12 aPHOSPHORIBOSYL-CARBOXY-AMINOIMIDAZOLE in the compartment p1. AIRCARBOXY-RXN:Phosphoribosylaminoimidazole carboxylase (EC 4.1.1.21), encoded by Glyma.10G163700 or Glyma.20G226300.
- 0.88 PHOSPHORIBOSYL-CARBOXY-AMINOIMIDAZOLE + 0.9 ATP + 0.12 aPHOSPHORIBOSYL-CARBOXY-AMINOIMIDAZOLE + L-ASPARTATE + 0.1 aATP -> P-RIBOSYL-4-SUCCCARB-AMINOIMIDAZOLE + 1.02 H+ + Pi + 0.8 ADP + 0.2 aADP in the compartment p1. SAICARSYN-RXN:Phosphoribosylaminoimidazole-succinocarboxamide synthetase (EC 6.3.2.6), encoded by Glyma.14G178900 or Glyma.02G211300.
- P-RIBOSYL-4-SUCCCARB-AMINOIMIDAZOLE -> Fumarate + AICAR in the compartment p1. AICARSYN-RXN:Adenylosuccinate lyase (EC 4.3.2.2), encoded by Glyma.14G062500 or Glyma.10G247800 or Glyma.02G254000.
- 10-FORMYL-THF + AICAR -> PHOSPHORIBOSYL-FORMAMIDO-CARBOXAMIDE + Tetrahydrofolate in the compartment p1. AICARTRANSFORM-RXN:Phosphoribosylaminoimidazolecarboxamide formyltransferase (EC 2.1.2.3), encoded by Glyma.04G133100 or Glyma.11G158400.
- PHOSPHORIBOSYL-FORMAMIDO-CARBOXAMIDE -> H2O + IMP in the compartment p1. IMPCYCLOHYDROLASE-RXN:NIL (EC 3.5.4.10), encoded by Glyma.11G158400 or Glyma.04G133100.

Subsystem: inosine-5'-phosphatebiosynthesisII